One subsystem of NT5048 (franciscozorrilla/melanie_screen_GEMs), a genome-scale metabolic model of an organism or community that the file does not name: 3 reactions and 5 genes.
The model file names no subsystems; reactions are grouped by the subsystem or pathway that their identifiers have in BiGG, VMH, KEGG or MetaCyc, so a group may be only a fragment of its pathway.

reaction | equation | compartment | EC | gene rule | PMID
L-arginine transport via ABC system | ATP [cytosol] + H2O [cytosol] + L-Arginine [extracellular space] -> ADP [cytosol] + L-Arginine [cytosol] + H+ [cytosol] + Phosphate [cytosol] | several | 3.6.3.21 | NZ_CP070062_1_2271 or (NZ_CP070062_1_2498 and NZ_CP070062_1_2500 and NZ_CP070062_1_2859) | -
L-lysine transport via ABC system | ATP [cytosol] + H2O [cytosol] + L-Lysine [extracellular space] -> ADP [cytosol] + H+ [cytosol] + L-Lysine [cytosol] + Phosphate [cytosol] | several | 3.6.3.21 | NZ_CP070062_1_2271 | -
Raffinose transport via ABC system (import) | ATP [cytosol] + H2O [cytosol] + Raffinose [extracellular space] -> ADP [cytosol] + H+ [cytosol] + Phosphate [cytosol] + Raffinose [cytosol] | several | - | NZ_CP070062_1_1793 | -

Subsystem: ATP-driven transport